AGORA2 Streptococcus pneumoniae GA47283: Plant polysaccharide degradation
Organism: Streptococcus pneumoniae GA47283
8 reactions and 2 genes.

1. a-galactosidase (melibiose) (GALS3), EC 3.2.1.22
   H2O + Melibiose → D-Galactose + D-glucose  (cytosol)
   Genes: SPAR91_RS12335 or SPAR91_RS13880

2. a-galactosidase (stachyose) (STYSGH), EC 3.2.1.22
   H2O + Stachyose ⇌ D-Galactose + Raffinose  (cytosol)
   Genes: SPAR91_RS13880 or SPAR91_RS12335

3. Raffinose galactohydrolase (RAFGH), EC 3.2.1.22
   H2O + Raffinose → D-Galactose + Sucrose  (cytosol)
   Genes: SPAR91_RS13880 or SPAR91_RS12335

4. sucrose hydrolyzing enzyme (SUCR), EC 3.2.1.26
   H2O + Sucrose → D-Fructose + D-glucose  (cytosol)

5. Inulin degradation by beta-2->1-fructanase (INULINASE)
   29 H2O + Chicory inulin → 29 D-Fructose + D-glucose  (cytosol)

6. Beta-2-1 fructan degradation, extracellular (KESTOASEe), EC 3.2.1.65
   2 H2O + Kestose (2 fru, 1 glc inulin-type fructo-oligosaccharide) → 2 D-Fructose + D-glucose  (extracellular space)

7. Beta-2-1 fructan degradation, extracellular (KESTOPTASEe), EC 3.2.1.65
   4 H2O + Kestopentaose (4 fru, 1 glc inulin-type fructo-oligosaccharide) → 4 D-Fructose + D-glucose  (extracellular space)

8. Beta-2-1 fructan degradation, extracellular (KESTOTTRASEe), EC 3.2.1.65
   3 H2O + Kestotetraose (3 fru, 1 glc inulin-type fructo-oligosaccharide) → 3 D-Fructose + D-glucose  (extracellular space)